One subsystem of KBase model GCF_000021885.1, a genome-scale metabolic model of Glaesserella parasuis SH0165: 58 reactions and 32 genes.
The model file names no subsystems; reactions are grouped by the subsystem or pathway that their identifiers have in BiGG, VMH, KEGG or MetaCyc, so a group may be only a fragment of its pathway.

1. ATP:CMP phosphotransferase, EC 2.7.4.14, 2.7.4.25
   ATP + CMP + H+ ⇌ ADP + CDP  (cytosol)
   Genes: HAPS_RS02275

2. 2'-Deoxycytidine diphosphate:oxidized-thioredoxin 2'-oxidoreductase, EC 1.17.4.1
   CDP + trdrd → H2O + dCDP + trdox  (cytosol)
   Genes: HAPS_RS06505 or HAPS_RS06510

3. ATP:dCDP phosphotransferase, EC 2.7.4.6
   ATP + dCDP ⇌ ADP + dCTP  (cytosol)
   Genes: HAPS_RS00755

4. dCTP:cytidine 5'-phosphotransferase, EC 2.7.1.48
   dCTP + Cytidine ⇌ CMP + H+ + dCDP  (cytosol)
   Genes: HAPS_RS03390

5. ATP:dCMP phosphotransferase, EC 2.7.4.14, 2.7.4.25
   ATP + H+ + dCMP ⇌ ADP + dCDP  (cytosol)
   Genes: HAPS_RS02275

6. dCTP:uridine 5'-phosphotransferase, EC 2.7.1.48
   Uridine + dCTP ⇌ H+ + UMP + dCDP  (cytosol)
   Genes: HAPS_RS03390

7. dATP:uridine 5'-phosphotransferase, EC 2.7.1.48
   dATP + Uridine ⇌ H+ + UMP + dADP  (cytosol)
   Genes: HAPS_RS03390

8. dTTP:uridine 5'-phosphotransferase, EC 2.7.1.48
   Uridine + TTP ⇌ H+ + UMP + dTDP  (cytosol)
   Genes: HAPS_RS03390

9. Uridine 5'-monophosphate phosphohydrolase, EC 3.1.3.5
   H2O + UMP → Phosphate + Uridine  (cytosol)
   Genes: HAPS_RS02365

10. UTP:uridine 5'-phosphotransferase, EC 2.7.1.48
   UTP + Uridine ⇌ UDP + H+ + UMP  (cytosol)
   Genes: HAPS_RS03390

11. dGTP:uridine 5'-phosphotransferase, EC 2.7.1.48
   dGTP + Uridine ⇌ H+ + UMP + dGDP  (cytosol)
   Genes: HAPS_RS03390

12. GTP:uridine 5'-phosphotransferase, EC 2.7.1.48
   GTP + Uridine ⇌ GDP + H+ + UMP  (cytosol)
   Genes: HAPS_RS03390

13. ATP:uridine 5'-phosphotransferase, EC 2.7.1.48
   ATP + Uridine ⇌ ADP + H+ + UMP  (cytosol)
   Genes: HAPS_RS03390

14. dUTP:uridine 5'-phosphotransferase, EC 2.7.1.48
   Uridine + dUTP ⇌ H+ + UMP + dUDP  (cytosol)
   Genes: HAPS_RS03390

15. ITP:uridine 5'-phosphotransferase, EC 2.7.1.48
   ITP + Uridine ⇌ H+ + IDP + UMP  (cytosol)
   Genes: HAPS_RS03390

16. ITP:cytidine 5'-phosphotransferase, EC 2.7.1.48
   ITP + Cytidine ⇌ CMP + H+ + IDP  (cytosol)
   Genes: HAPS_RS02275

17. dUTP:cytidine 5'-phosphotransferase, EC 2.7.1.48
   dUTP + Cytidine ⇌ CMP + H+ + dUDP  (cytosol)
   Genes: HAPS_RS03390

18. ATP:dUDP phosphotransferase, EC 2.7.4.6
   ATP + dUDP ⇌ ADP + dUTP  (cytosol)
   Genes: HAPS_RS00755

19. dUTP nucleotidohydrolase, EC 3.6.1.19, 3.6.1.23
   H2O + dUTP → PPi + 2 H+ + dUMP  (cytosol)
   Genes: HAPS_RS09925

20. ATP:deoxyuridine 5'-phosphotransferase, EC 2.7.1.21
   ATP + Deoxyuridine ⇌ ADP + H+ + dUMP  (cytosol)
   Genes: HAPS_RS00895

21. 2'-Deoxyuridine 5'-monophosphate phosphohydrolase, EC 3.1.3.5
   H2O + dUMP → Phosphate + Deoxyuridine  (cytosol)
   Genes: HAPS_RS02365 or HAPS_RS08495

22. deoxyuridine:orthophosphate 2-deoxy-D-ribosyltransferase, EC 2.4.2.1, 2.4.2.23, 2.4.2.3
   Phosphate + Deoxyuridine ⇌ Uracil + deoxyribose-1-phosphate  (cytosol)
   Genes: HAPS_RS05940

23. uracil hydro-lyase (adding D-ribose 5-phosphate;pseudouridine-5'-phosphate-forming), EC 3.2.-.-, 4.2.1.70
   Uracil + ribose-5-phosphate → H2O + Pseudouridine 5'-phosphate  (cytosol)
   Genes: (HAPS_RS00405 and HAPS_RS03165) or (HAPS_RS06400 and HAPS_RS09715 and HAPS_RS05045 and HAPS_RS01680 and HAPS_RS04500 and HAPS_RS10930)

24. UMP:diphosphate phospho-alpha-D-ribosyltransferase, EC 2.4.2.9
   Uracil + PRPP → PPi + H+ + UMP  (cytosol)
   Genes: HAPS_RS04940

25. Uridine:phosphate alpha-D-ribosyltransferase, EC 2.4.2.2, 2.4.2.3
   Phosphate + Uridine ⇌ Uracil + Ribose 1-phosphate  (cytosol)
   Genes: HAPS_RS09530

26. 5,10-Methylenetetrahydrofolate:dUMP C-methyltransferase, EC 2.1.1.45
   5-10-Methylenetetrahydrofolate + dUMP → dTMP + Dihydrofolate  (cytosol)
   Genes: HAPS_RS07085

27. Thymidylate 5'-phosphohydrolase, EC 3.1.3.35, 3.1.3.5
   H2O + dTMP → Phosphate + Thymidine  (cytosol)
   Genes: HAPS_RS02365

28. ATP:thymidine 5'-phosphotransferase, EC 2.7.1.21
   ATP + Thymidine ⇌ ADP + H+ + dTMP  (cytosol)
   Genes: HAPS_RS00895

29. ATP:dTMP phosphotransferase, EC 2.7.4.12, 2.7.4.13, 2.7.4.9
   ATP + H+ + dTMP ⇌ ADP + dTDP  (cytosol)
   Genes: HAPS_RS08460

30. dTTP:cytidine 5'-phosphotransferase, EC 2.7.1.48
   TTP + Cytidine ⇌ CMP + H+ + dTDP  (cytosol)
   Genes: HAPS_RS03390

31. ATP:dTDP phosphotransferase, EC 2.7.4.6
   ATP + dTDP ⇌ ADP + TTP  (cytosol)
   Genes: HAPS_RS00755

32. dGTP:cytidine 5'-phosphotransferase, EC 2.7.1.48
   dGTP + Cytidine ⇌ CMP + H+ + dGDP  (cytosol)
   Genes: HAPS_RS03390

33. Cytidine aminohydrolase, EC 3.5.4.5
   H2O + H+ + Cytidine ⇌ NH3 + Uridine  (cytosol)
   Genes: HAPS_RS07365

34. dATP:cytidine 5'-phosphotransferase, EC 2.7.1.48
   dATP + Cytidine ⇌ CMP + H+ + dADP  (cytosol)
   Genes: HAPS_RS03390

35. dCTP aminohydrolase, EC 3.5.4.13
   H2O + H+ + dCTP → NH3 + dUTP  (cytosol)
   Genes: HAPS_RS03395

36. NADPH:oxidized-thioredoxin oxidoreductase, EC 1.6.4.5, 1.8.1.9
   NADPH + H+ + trdox ⇌ NADP + trdrd  (cytosol)
   Genes: HAPS_RS04780

37. 2'-Deoxyuridine 5'-triphosphate:oxydized-thioredoxin 2'-oxidoreductase, EC 1.17.4.2
   CTP + trdrd → H2O + dCTP + trdox  (cytosol)
   Genes: HAPS_RS05675

38. 2'-Deoxyuridine 5'-triphosphate:oxydized-thioredoxin 2'-oxidoreductase, EC 1.17.4.2
   UTP + trdrd → H2O + dUTP + trdox  (cytosol)
   Genes: HAPS_RS05675

39. 2'-Deoxyuridine 5'-diphosphate:oxidized-thioredoxin 2'-oxidoreductase, EC 1.17.4.1
   UDP + trdrd → H2O + dUDP + trdox  (cytosol)
   Genes: HAPS_RS06505 or HAPS_RS06510

40. ATP:CDP phosphotransferase, EC 2.7.4.6
   ATP + CDP ⇌ ADP + CTP  (cytosol)
   Genes: HAPS_RS00755

41. UTP:ammonia ligase(ADP-forming), EC 6.3.4.2
   ATP + NH3 + UTP ⇌ ADP + Phosphate + CTP + 2 H+  (cytosol)
   Genes: HAPS_RS05060

42. CTP aminohydrolase, EC 3.5.4.13
   H2O + CTP + H+ → NH3 + UTP  (cytosol)
   Genes: HAPS_RS03395

43. UTP:L-glutamine amido-ligase (ADP-forming), EC 6.3.4.2
   H2O + ATP + L-Glutamine + UTP → ADP + Phosphate + L-Glutamate + CTP + 2 H+  (cytosol)
   Genes: HAPS_RS05060

44. UTP:cytidine 5'-phosphotransferase, EC 2.7.1.48
   UTP + Cytidine ⇌ UDP + CMP + H+  (cytosol)
   Genes: HAPS_RS03390

45. ATP:UDP phosphotransferase, EC 2.7.4.6
   ATP + UDP ⇌ ADP + UTP  (cytosol)
   Genes: HAPS_RS00755

46. 2'-Deoxycytidine 5'-monophosphate phosphohydrolase, EC 3.1.3.-, 3.1.3.5
   H2O + dCMP → Phosphate + Deoxycytidine  (cytosol)
   Genes: HAPS_RS02365

47. Deoxycytidine aminohydrolase, EC 3.5.4.14, 3.5.4.5
   H2O + H+ + Deoxycytidine → NH3 + Deoxyuridine  (cytosol)
   Genes: HAPS_RS07365

48. Cytosine aminohydrolase, EC 3.5.4.1
   H2O + H+ + Cytosine → NH3 + Uracil  (cytosol)
   Genes: HAPS_RS08075

49. UDP-glucose glucophosphohydrolase, EC 3.6.1.45, 3.6.1.8, 3.6.1.9
   H2O + UDP-glucose → 2 H+ + Glucose-1-phosphate + UMP  (cytosol)
   Genes: HAPS_RS02365

50. Orotidine-5'-phosphate:diphosphate phospho-alpha-D-ribosyl-transferase, EC 2.4.2.10
   PRPP + Orotate → PPi + H+ + Orotidylic acid  (cytosol)
   Genes: HAPS_RS04030

51. orotidine-5'-phosphate carboxy-lyase (UMP-forming), EC 4.1.1.23
   H+ + Orotidylic acid → CO2 + UMP  (cytosol)
   Genes: HAPS_RS02250

52. Cytidine-5'-monophosphate phosphohydrolase, EC 3.1.3.5, 3.1.3.91
   H2O + CMP → Phosphate + Cytidine  (cytosol)
   Genes: HAPS_RS02365

53. GTP:cytidine 5'-phosphotransferase, EC 2.7.1.-, 2.7.1.48
   GTP + Cytidine ⇌ GDP + CMP + H+  (cytosol)
   Genes: HAPS_RS03390

54. ATP:cytidine 5'-phosphotransferase, EC 2.7.1.-, 2.7.1.213, 2.7.1.48
   ATP + Cytidine ⇌ ADP + CMP + H+  (cytosol)
   Genes: HAPS_RS03390

55. 5-Methylcytosine aminohydrolase, EC 3.5.4.1
   H2O + H+ + 5-Methylcytosine → NH3 + Thymine  (cytosol)
   Genes: HAPS_RS08075

56. hydrogen-carbonate:L-glutamine amido-ligase (ADP-forming, carbamate-phosphorylating), EC 6.3.5.5
   H2O + 2 ATP + L-Glutamine + H2CO3 → 2 ADP + Phosphate + L-Glutamate + 2 H+ + Carbamoylphosphate  (cytosol)
   Genes: HAPS_RS09190 and HAPS_RS09195

57. Carbamoyl-phosphate:L-aspartate carbamoyltransferase, EC 2.1.3.2
   L-Aspartate + Carbamoylphosphate → Phosphate + H+ + N-Carbamoyl-L-aspartate  (cytosol)

58. (S)-Dihydroorotate amidohydrolase, EC 3.5.2.3
   H+ + N-Carbamoyl-L-aspartate → H2O + S-Dihydroorotate  (cytosol)

Genes: HAPS_RS02275, HAPS_RS00755, HAPS_RS03390, HAPS_RS02365, HAPS_RS05675, HAPS_RS02250, HAPS_RS08075, HAPS_RS04030, HAPS_RS00895, HAPS_RS00405, HAPS_RS03165, HAPS_RS06400, HAPS_RS09715, HAPS_RS05045, HAPS_RS01680, HAPS_RS04500, HAPS_RS10930, HAPS_RS04940, HAPS_RS05060, HAPS_RS03395, HAPS_RS09190, HAPS_RS09195, HAPS_RS09530, HAPS_RS07365, HAPS_RS06505, HAPS_RS06510, HAPS_RS08495, HAPS_RS05940, HAPS_RS09925, HAPS_RS08460, HAPS_RS04780, HAPS_RS07085

Subsystem: Pyrimidine metabolism